One subsystem of SRR9222409.asm1 (Gibbons-Lab/2021_microbiome_course_data), a genome-scale metabolic model of an organism or community that the file does not name: 4 reactions and 7 genes.
The model file names no subsystems; reactions are grouped by the subsystem or pathway that their identifiers have in BiGG, VMH, KEGG or MetaCyc, so a group may be only a fragment of its pathway.

- Dodecanoyl-ACP (n-C12:0ACP) + 2 H+ + Malonyl-[acyl-carrier protein] + NADPH => Acyl carrier protein + CO2 + H2O + NADP+ + Cis-tetradec-7-enoyl-[acyl-carrier protein] (n-C14:1) in the cytosol. Fatty acid biosynthesis (n-C14:1), encoded by (k141_10_122 and k141_112_47 and k141_53_144 and k141_65_9) or (k141_10_122 and k141_112_47 and k141_53_144 and k141_78_18).
- Acetyl-CoA + 23 H+ + 8 Malonyl CoA + 16 NADPH => 8 CO2 + 9 CoA + 7 H2O + 16 NADP+ + Octadecanoate (n-C18:0) in the cytosol. B-ketoacyl synthetase (octadecanoate) (EC 2.3.1.41), encoded by (k141_112_47 and k141_53_144 and k141_78_18 and k141_9_178) or (k141_112_47 and k141_23_52 and k141_53_144 and k141_78_18 and k141_9_178).
- Acetyl-CoA + 22 H+ + 8 Malonyl CoA + 15 NADPH => 8 CO2 + 9 CoA + 7 H2O + 15 NADP+ + Octadecenoate (n-C18:1) in the cytosol. B-ketoacyl synthetase (n-C18:1), encoded by (k141_112_47 and k141_53_144 and k141_78_18 and k141_9_178) or (k141_112_47 and k141_23_52 and k141_53_144 and k141_78_18 and k141_9_178).
- Acetyl-CoA + 19 H+ + 7 Malonyl CoA + 13 NADPH => 7 CO2 + 8 CoA + 6 H2O + Hexadecenoate (n-C16:1) + 13 NADP+ in the cytosol. B-ketoacyl synthetase (n-C16:1), encoded by (k141_112_47 and k141_53_144 and k141_78_18 and k141_9_178) or (k141_112_47 and k141_23_52 and k141_53_144 and k141_78_18 and k141_9_178).

Subsystem: Fatty acid synthesis